Path2Models BMID000000142700: Selenocompound metabolism
Organism: Clostridium stercorarium subsp. stercorarium (strain ATCC 35414 / DSM 8532 / NCIMB 11754)
6 reactions and 9 genes.
The model assigns no subsystems; reactions are grouped by the KEGG pathway of their KEGG reaction, so a group may be only a fragment of its pathway. Arrows are two-way because the pipeline did not curate directions.

- 2 H(+) + 3 H2O + 3 NADP(+) + hydrogen selenide <=> 5 H(+) + selenous acid + 3 NADPH in the intracellular. Hydrogen selenide:NADP+ oxidoreductase (EC 1.8.1.2, 1.8.1.9), encoded by Clst_0489 or Clst_2333 or Clst_2426. KEGG R03596.
- 2 H(+) + selenic acid + ATP <=> 2 H(+) + diphosphate(3-) + adenosine 5'-phosphoselenate in the intracellular. ATP:selenate adenylyltransferase (EC 2.7.7.4), encoded by Clst_0173 or Clst_0174. KEGG R04929.
- diphosphate(3-) + AMP + Sem-tRNA(Met) <=> L-selenomethionine + ATP + tRNA(Met) in the intracellular. Selenomethionine:tRNAMet ligase (AMP-forming) (EC 6.1.1.10), encoded by Clst_1649 or Clst_2203. KEGG R04773.
- 5 H(+) + L-selenomethionine + tetrahydropteroyltri-L-glutamate(4-) <=> 5 H(+) + selenohomocysteine + 5-methyltetrahydropteroyltri-L-glutamate(4-) in the intracellular. 5-methyltetrahydropteroyltri-L-glutamate:L-selenohomocysteine Se-methyltransferase (EC 2.1.1.13, 2.1.1.14), encoded by Clst_2585. KEGG R09365.
- 2 H(+) + NH4(+) + pyruvate + selenohomocysteine <=> 2 H(+) + L-selenocystathionine + H2O in the intracellular. Selenocystathionine L-homocysteine-lyase (deaminating) (EC 4.4.1.8), encoded by Clst_1892. KEGG R04941.
- 2 H2O + 2 NADP(+) + methylselenol <=> 2 H(+) + Methylselenic acid + 2 NADPH in the intracellular. methaneselenol:NADP+ oxidoreductase (EC 1.8.1.9), encoded by Clst_0489 or Clst_2333 or Clst_2426. KEGG R09372.

Genes: Clst_0489, Clst_2333, Clst_2426, Clst_1649, Clst_2203, Clst_0173, Clst_0174, Clst_1892, Clst_2585